One subsystem of lane122s000607_bin.2.p (franciscozorrilla/soil_auxo), a genome-scale metabolic model of an organism or community that the file does not name: 4 reactions.
The model file names no subsystems; reactions are grouped by the subsystem or pathway that their identifiers have in BiGG, VMH, KEGG or MetaCyc, so a group may be only a fragment of its pathway.

- Galactomannan(n=4 repeat units mannose, alpha-1,4 man) + 3 H2O → D-Galactose + 3 D-Mannose in the cytosol. Hydrolysis of galactomannan, no gene assigned.
- Galactomannan(n=6 repeat units mannose, alpha-1,4 man) + 5 H2O → 2 D-Galactose + 4 D-Mannose in the cytosol. Hydrolysis of galactomannan, no gene assigned.
- Glucomannan (n=4 repeat units, glc beta-1,4 man) + 3 H2O → D-Glucose + 3 D-Mannose in the cytosol. Hydrolysis of glucomannan, no gene assigned.
- Glucomannan (n=6 repeat units, glc beta-1,4 man) + 5 H2O → 2 D-Glucose + 4 D-Mannose in the cytosol. Hydrolysis of glucomannan, no gene assigned.

Subsystem: Mannan Metabolism